L-isoleucine biosynthesis II in Ectocarpus
Subsystem of 16bestgem Ectocarpus sp6 SP, a genome-scale metabolic model of Ectocarpus. It holds 4 reactions and 11 genes.

1. 2-aceto-2-hydroxy-butyrate synthase (ACETOOHBUTSYN-RXN)
   H+ + pyruvate + 2-oxobutanoate => (S)-2-aceto-2-hydroxybutanoate + CO2  (cytosol)
   Genes: (Ecto_sp6_S_contig202_6357_1) or (Ecto_sp6_S_contig33_10010_1) or (Ecto_sp6_S_contig39_11177_1)

2. L-Isoleucine:2-oxoglutarate aminotransferase (BRANCHED-CHAINAMINOTRANSFERILEU-RXN)
   L-isoleucine + 2-oxoglutarate <=> L-glutamate + (3S)-3-methyl-2-oxopentanoate  (cytosol)
   Genes: (Ecto_sp6_S_contig20_6206_1 and Ecto_sp6_S_contig20_6203_1) or (Ecto_sp6_S_contig20_6207_1) or (Ecto_sp6_S_contig20_6203_1) or (Ecto_sp6_S_contig2_6024_1) or (Ecto_sp6_S_contig20_6206_1)

3. 2,3-Dihydroxy-3-methylvalerate dehydratase (DIHYDROXYMETVALDEHYDRAT-RXN)
   (R)-2,3-dihydroxy-3-methylpentanoate => (3S)-3-methyl-2-oxopentanoate + H2O  (cytosol)
   Genes: Ecto_sp6_S_contig38_10874_1

4. (R)-2-Methylmalate hydro-lyase (R-2-METHYLMALATE-DEHYDRATASE-RXN)
   (R)-citramalate <=> citraconate + H2O  (cytosol)
   Genes: (Ecto_sp6_S_contig116_1752_1) or (Ecto_sp6_S_contig91_18370_1) or (Ecto_sp6_S_contig60_14885_1 and Ecto_sp6_S_contig91_18370_1)

Genes: Ecto_sp6_S_contig202_6357_1, Ecto_sp6_S_contig33_10010_1, Ecto_sp6_S_contig39_11177_1, Ecto_sp6_S_contig20_6206_1, Ecto_sp6_S_contig20_6203_1, Ecto_sp6_S_contig20_6207_1, Ecto_sp6_S_contig2_6024_1, Ecto_sp6_S_contig38_10874_1, Ecto_sp6_S_contig116_1752_1, Ecto_sp6_S_contig91_18370_1, Ecto_sp6_S_contig60_14885_1